Pathway: Metabolic pathways - Ehrlichia ruminantium Welgevonden (South Africa) (part 1 of 3)
KEGG pathway eru01100
Organism: Ehrlichia ruminantium Welgevonden (South Africa) (Prokaryotes > Bacteria > Alphaproteobacteria > Ehrlichia)
Genes are placed on KEGG's reference pathway by orthology. The organism may not use every step.
Class: Pathway map

## Fatty acid biosynthesis, elongation (module M00083, complete in this genome)
1. Acetyl-[acyl-carrier protein] + Malonyl-[acyl-carrier protein] <=> Acetoacetyl-[acp]. Acetyl-[acyl-carrier protein] + Malonyl-[acyl-carrier protein] <=> Acetoacetyl-[acp] + CO2 + Acyl-carrier protein (R04355, EC 2.3.1.179). Catalysed by 3-oxoacyl-[acyl-carrier-protein] synthase II: fabF (Erum2150).
2. Acetoacetyl-[acp] <=> (3R)-3-Hydroxybutanoyl-[acyl-carrier protein]. (3R)-3-Hydroxybutanoyl-[acyl-carrier protein] + NADP+ <=> Acetoacetyl-[acp] + NADPH + H+ (R04533, EC 1.1.1.100). Catalysed by 3-oxoacyl-[acyl-carrier protein] reductase: fabG (Erum3840).
3. (3R)-3-Hydroxybutanoyl-[acyl-carrier protein] <=> But-2-enoyl-[acyl-carrier protein]. (3R)-3-Hydroxybutanoyl-[acyl-carrier protein] <=> But-2-enoyl-[acyl-carrier protein] + H2O (R04428, EC 4.2.1.59). Catalysed by 3-hydroxyacyl-[acyl-carrier-protein] dehydratase: fabZ (Erum8280).
4. But-2-enoyl-[acyl-carrier protein] <=> Butyryl-[acp]. Butyryl-[acp] + NAD+ <=> But-2-enoyl-[acyl-carrier protein] + NADH + H+ (R04429, EC 1.3.1.9). Catalysed by enoyl-[acyl-carrier protein] reductase I: fabI (Erum2860); enoyl-[acyl-carrier protein] reductase II: Erum1560. Alternatively: Butyryl-[acp] + NADP+ <=> But-2-enoyl-[acyl-carrier protein] + NADPH + H+ (R04430, EC 1.3.1.10). Catalysed by enoyl-[acyl-carrier protein] reductase I: fabI.
5. Butyryl-[acp] + Malonyl-[acyl-carrier protein] <=> 3-Oxohexanoyl-[acp]. Butyryl-[acp] + Malonyl-[acyl-carrier protein] <=> 3-Oxohexanoyl-[acp] + CO2 + Acyl-carrier protein (R04952, EC 2.3.1.179). Catalysed by 3-oxoacyl-[acyl-carrier-protein] synthase II: fabF.
6. 3-Oxohexanoyl-[acp] <=> (3R)-3-Hydroxyhexanoyl-[acyl-carrier protein]. (3R)-3-Hydroxyhexanoyl-[acyl-carrier protein] + NADP+ <=> 3-Oxohexanoyl-[acp] + NADPH + H+ (R04953, EC 1.1.1.100). Catalysed by 3-oxoacyl-[acyl-carrier protein] reductase: fabG.
7. (3R)-3-Hydroxyhexanoyl-[acyl-carrier protein] <=> trans-Hex-2-enoyl-[acp]. (3R)-3-Hydroxyhexanoyl-[acyl-carrier protein] <=> trans-Hex-2-enoyl-[acp] + H2O (R04954, EC 4.2.1.59). Catalysed by 3-hydroxyacyl-[acyl-carrier-protein] dehydratase: fabZ.
8. trans-Hex-2-enoyl-[acp] <=> Hexanoyl-[acp]. Hexanoyl-[acp] + NAD+ <=> trans-Hex-2-enoyl-[acp] + NADH + H+ (R04955, EC 1.3.1.9). Catalysed by enoyl-[acyl-carrier protein] reductase I: fabI; enoyl-[acyl-carrier protein] reductase II: Erum1560. Alternatively: Hexanoyl-[acp] + NADP+ <=> trans-Hex-2-enoyl-[acp] + NADPH + H+ (R04956, EC 1.3.1.10). Catalysed by enoyl-[acyl-carrier protein] reductase I: fabI.
9. Hexanoyl-[acp] + Malonyl-[acyl-carrier protein] <=> 3-Oxooctanoyl-[acp]. Hexanoyl-[acp] + Malonyl-[acyl-carrier protein] <=> 3-Oxooctanoyl-[acp] + CO2 + Acyl-carrier protein (R04957, EC 2.3.1.179). Catalysed by 3-oxoacyl-[acyl-carrier-protein] synthase II: fabF.
10. 3-Oxooctanoyl-[acp] <=> (3R)-3-Hydroxyoctanoyl-[acyl-carrier protein]. (3R)-3-Hydroxyoctanoyl-[acyl-carrier protein] + NADP+ <=> 3-Oxooctanoyl-[acp] + NADPH + H+ (R04536, EC 1.1.1.100). Catalysed by 3-oxoacyl-[acyl-carrier protein] reductase: fabG.
11. (3R)-3-Hydroxyoctanoyl-[acyl-carrier protein] <=> trans-Oct-2-enoyl-[acp]. (3R)-3-Hydroxyoctanoyl-[acyl-carrier protein] <=> trans-Oct-2-enoyl-[acp] + H2O (R04537, EC 4.2.1.59). Catalysed by 3-hydroxyacyl-[acyl-carrier-protein] dehydratase: fabZ.
12. trans-Oct-2-enoyl-[acp] <=> Octanoyl-[acp]. Octanoyl-[acp] + NAD+ <=> trans-Oct-2-enoyl-[acp] + NADH + H+ (R04958, EC 1.3.1.9). Catalysed by enoyl-[acyl-carrier protein] reductase I: fabI; enoyl-[acyl-carrier protein] reductase II: Erum1560. Alternatively: Octanoyl-[acp] + NADP+ <=> trans-Oct-2-enoyl-[acp] + NADPH + H+ (R04959, EC 1.3.1.10). Catalysed by enoyl-[acyl-carrier protein] reductase I: fabI.
13. Octanoyl-[acp] + Malonyl-[acyl-carrier protein] <=> 3-Oxodecanoyl-[acp]. Octanoyl-[acp] + Malonyl-[acyl-carrier protein] <=> 3-Oxodecanoyl-[acp] + CO2 + Acyl-carrier protein (R04960, EC 2.3.1.179). Catalysed by 3-oxoacyl-[acyl-carrier-protein] synthase II: fabF.
14. 3-Oxodecanoyl-[acp] <=> (3R)-3-Hydroxydecanoyl-[acyl-carrier protein]. (3R)-3-Hydroxydecanoyl-[acyl-carrier protein] + NADP+ <=> 3-Oxodecanoyl-[acp] + NADPH (R04534, EC 1.1.1.100). Catalysed by 3-oxoacyl-[acyl-carrier protein] reductase: fabG.
15. (3R)-3-Hydroxydecanoyl-[acyl-carrier protein] <=> trans-Dec-2-enoyl-[acp]. (3R)-3-Hydroxydecanoyl-[acyl-carrier protein] <=> trans-Dec-2-enoyl-[acp] + H2O (R04535, EC 4.2.1.59). Catalysed by 3-hydroxyacyl-[acyl-carrier-protein] dehydratase: fabZ.
16. trans-Dec-2-enoyl-[acp] <=> Decanoyl-[acp]. Decanoyl-[acp] + NAD+ <=> trans-Dec-2-enoyl-[acp] + NADH + H+ (R04961, EC 1.3.1.9). Catalysed by enoyl-[acyl-carrier protein] reductase I: fabI; enoyl-[acyl-carrier protein] reductase II: Erum1560. Alternatively: Decanoyl-[acp] + NADP+ <=> trans-Dec-2-enoyl-[acp] + NADPH + H+ (R04962, EC 1.3.1.10). Catalysed by enoyl-[acyl-carrier protein] reductase I: fabI.
17. Decanoyl-[acp] + Malonyl-[acyl-carrier protein] <=> 3-Oxododecanoyl-[acp]. Decanoyl-[acp] + Malonyl-[acyl-carrier protein] <=> 3-Oxododecanoyl-[acp] + CO2 + Acyl-carrier protein (R04963, EC 2.3.1.179). Catalysed by 3-oxoacyl-[acyl-carrier-protein] synthase II: fabF.
18. 3-Oxododecanoyl-[acp] <=> (3R)-3-Hydroxydodecanoyl-[acyl-carrier protein]. (3R)-3-Hydroxydodecanoyl-[acyl-carrier protein] + NADP+ <=> 3-Oxododecanoyl-[acp] + NADPH + H+ (R04964, EC 1.1.1.100). Catalysed by 3-oxoacyl-[acyl-carrier protein] reductase: fabG.
19. (3R)-3-Hydroxydodecanoyl-[acyl-carrier protein] <=> trans-Dodec-2-enoyl-[acp]. (3R)-3-Hydroxydodecanoyl-[acyl-carrier protein] <=> trans-Dodec-2-enoyl-[acp] + H2O (R04965, EC 4.2.1.59). Catalysed by 3-hydroxyacyl-[acyl-carrier-protein] dehydratase: fabZ.
20. trans-Dodec-2-enoyl-[acp] <=> Dodecanoyl-[acyl-carrier protein]. Dodecanoyl-[acyl-carrier protein] + NAD+ <=> trans-Dodec-2-enoyl-[acp] + NADH + H+ (R04724, EC 1.3.1.9). Catalysed by enoyl-[acyl-carrier protein] reductase I: fabI; enoyl-[acyl-carrier protein] reductase II: Erum1560. Alternatively: Dodecanoyl-[acyl-carrier protein] + NADP+ <=> trans-Dodec-2-enoyl-[acp] + NADPH + H+ (R04725, EC 1.3.1.10). Catalysed by enoyl-[acyl-carrier protein] reductase I: fabI.
21. Dodecanoyl-[acyl-carrier protein] + Malonyl-[acyl-carrier protein] <=> 3-Oxotetradecanoyl-[acp]. Dodecanoyl-[acyl-carrier protein] + Malonyl-[acyl-carrier protein] <=> 3-Oxotetradecanoyl-[acp] + CO2 + Acyl-carrier protein (R04726, EC 2.3.1.179). Catalysed by 3-oxoacyl-[acyl-carrier-protein] synthase II: fabF.
22. 3-Oxotetradecanoyl-[acp] <=> (3R)-3-Hydroxytetradecanoyl-[acyl-carrier protein]. (3R)-3-Hydroxytetradecanoyl-[acyl-carrier protein] + NADP+ <=> 3-Oxotetradecanoyl-[acp] + NADPH + H+ (R04566, EC 1.1.1.100). Catalysed by 3-oxoacyl-[acyl-carrier protein] reductase: fabG.
23. (3R)-3-Hydroxytetradecanoyl-[acyl-carrier protein] <=> trans-Tetradec-2-enoyl-[acp]. (3R)-3-Hydroxytetradecanoyl-[acyl-carrier protein] <=> trans-Tetradec-2-enoyl-[acp] + H2O (R04568, EC 4.2.1.59). Catalysed by 3-hydroxyacyl-[acyl-carrier-protein] dehydratase: fabZ.
24. trans-Tetradec-2-enoyl-[acp] <=> Tetradecanoyl-[acp]. Tetradecanoyl-[acp] + NAD+ <=> trans-Tetradec-2-enoyl-[acp] + NADH + H+ (R04966, EC 1.3.1.9). Catalysed by enoyl-[acyl-carrier protein] reductase I: fabI; enoyl-[acyl-carrier protein] reductase II: Erum1560. Alternatively: Tetradecanoyl-[acp] + NADP+ <=> trans-Tetradec-2-enoyl-[acp] + NADPH + H+ (R04967, EC 1.3.1.10). Catalysed by enoyl-[acyl-carrier protein] reductase I: fabI.
25. Tetradecanoyl-[acp] + Malonyl-[acyl-carrier protein] <=> 3-Oxohexadecanoyl-[acp]. Tetradecanoyl-[acp] + Malonyl-[acyl-carrier protein] <=> 3-Oxohexadecanoyl-[acp] + CO2 + Acyl-carrier protein (R04968, EC 2.3.1.179). Catalysed by 3-oxoacyl-[acyl-carrier-protein] synthase II: fabF.
26. 3-Oxohexadecanoyl-[acp] <=> (3R)-3-Hydroxypalmitoyl-[acyl-carrier protein]. (3R)-3-Hydroxypalmitoyl-[acyl-carrier protein] + NADP+ <=> 3-Oxohexadecanoyl-[acp] + NADPH + H+ (R04543, EC 1.1.1.100). Catalysed by 3-oxoacyl-[acyl-carrier protein] reductase: fabG.
27. (3R)-3-Hydroxypalmitoyl-[acyl-carrier protein] <=> trans-Hexadec-2-enoyl-[acp]. (3R)-3-Hydroxypalmitoyl-[acyl-carrier protein] <=> trans-Hexadec-2-enoyl-[acp] + H2O (R04544, EC 4.2.1.59). Catalysed by 3-hydroxyacyl-[acyl-carrier-protein] dehydratase: fabZ.
28. trans-Hexadec-2-enoyl-[acp] <=> Hexadecanoyl-[acp]. Hexadecanoyl-[acp] + NAD+ <=> trans-Hexadec-2-enoyl-[acp] + NADH + H+ (R04969, EC 1.3.1.9). Catalysed by enoyl-[acyl-carrier protein] reductase I: fabI; enoyl-[acyl-carrier protein] reductase II: Erum1560. Alternatively: Hexadecanoyl-[acp] + NADP+ <=> trans-Hexadec-2-enoyl-[acp] + NADPH + H+ (R04970, EC 1.3.1.10). Catalysed by enoyl-[acyl-carrier protein] reductase I: fabI.

## Citrate cycle (TCA cycle, Krebs cycle) (module M00009, complete in this genome)
1. Acetyl-CoA + Oxaloacetate <=> Citrate. Citrate + CoA <=> Acetyl-CoA + H2O + Oxaloacetate (R00351, EC 2.3.3.1). Catalysed by citrate synthase: gltA (Erum0750).
2. Citrate <=> Isocitrate. Citrate <=> cis-Aconitate + H2O (R01325, EC 4.2.1.3). Catalysed by aconitate hydratase: acnA (Erum7920). Then: Isocitrate <=> cis-Aconitate + H2O (R01900, EC 4.2.1.3). Catalysed by aconitate hydratase: acnA. Alternatively: Citrate <=> Isocitrate (R01324, EC 4.2.1.3). Catalysed by aconitate hydratase: acnA.
3. Isocitrate <=> 2-Oxoglutarate. Isocitrate + NADP+ <=> Oxalosuccinate + NADPH + H+ (R01899, EC 1.1.1.42). Catalysed by isocitrate dehydrogenase: icd (Erum8530). Then: Oxalosuccinate <=> 2-Oxoglutarate + CO2 (R00268, EC 1.1.1.42). Catalysed by isocitrate dehydrogenase: icd. Alternatively: Isocitrate + NADP+ <=> 2-Oxoglutarate + CO2 + NADPH + H+ (R00267, EC 1.1.1.42). Catalysed by isocitrate dehydrogenase: icd.
4. 2-Oxoglutarate + Enzyme N6-(lipoyl)lysine => [Dihydrolipoyllysine-residue succinyltransferase] S-succinyldihydrolipoyllysine. 2-Oxoglutarate + Thiamin diphosphate <=> 3-Carboxy-1-hydroxypropyl-ThPP + CO2 (R00621, EC 1.2.4.2). Catalysed by 2-oxoglutarate dehydrogenase E1 component: sucA (Erum2650). Then: 3-Carboxy-1-hydroxypropyl-ThPP + Enzyme N6-(lipoyl)lysine <=> [Dihydrolipoyllysine-residue succinyltransferase] S-succinyldihydrolipoyllysine + Thiamin diphosphate (R03316, EC 1.2.4.2). Catalysed by 2-oxoglutarate dehydrogenase E1 component: sucA. Alternatively: 2-Oxoglutarate + Enzyme N6-(lipoyl)lysine <=> [Dihydrolipoyllysine-residue succinyltransferase] S-succinyldihydrolipoyllysine + CO2 (R01700, EC 1.2.4.2). Catalysed by 2-oxoglutarate dehydrogenase E1 component: sucA.
5. [Dihydrolipoyllysine-residue succinyltransferase] S-succinyldihydrolipoyllysine => Succinyl-CoA + Enzyme N6-(dihydrolipoyl)lysine. Succinyl-CoA + Enzyme N6-(dihydrolipoyl)lysine <=> CoA + [Dihydrolipoyllysine-residue succinyltransferase] S-succinyldihydrolipoyllysine (R02570, EC 2.3.1.61). Catalysed by 2-oxoglutarate dehydrogenase E2 component (dihydrolipoamide succinyltransferase): sucB (Erum8200).
6. Enzyme N6-(dihydrolipoyl)lysine <=> Enzyme N6-(lipoyl)lysine. Enzyme N6-(dihydrolipoyl)lysine + NAD+ <=> Enzyme N6-(lipoyl)lysine + NADH + H+ (R07618, EC 1.8.1.4). Catalysed by dihydrolipoyl dehydrogenase: Erum1420, Erum5130.
7. Succinyl-CoA <=> Succinate. ATP + Succinate + CoA <=> ADP + Orthophosphate + Succinyl-CoA (R00405, EC 6.2.1.5). Catalysed by succinyl-CoA synthetase alpha subunit: sucD (Erum1510); succinyl-CoA synthetase beta subunit: sucC (Erum1520).
8. Succinate <=> Fumarate. Quinone + Succinate <=> Hydroquinone + Fumarate (R02164, EC 1.3.5.1). Catalysed by succinate dehydrogenase flavoprotein subunit: sdhA (Erum6810); succinate dehydrogenase iron-sulfur subunit: sdhB (Erum6800); succinate dehydrogenase cytochrome b subunit: probable_sdhC (Erum1890); succinate dehydrogenase membrane anchor subunit: probable_sdhD (Erum1891).
9. Fumarate <=> (S)-Malate. (S)-Malate <=> Fumarate + H2O (R01082, EC 4.2.1.2). Catalysed by fumarate hydratase, class II: fumC (Erum6330).
10. (S)-Malate <=> Oxaloacetate. (S)-Malate + NAD+ <=> Oxaloacetate + NADH + H+ (R00342, EC 1.1.1.37). Catalysed by malate dehydrogenase: mdh (Erum4090).

## De novo purine biosynthesis, PRPP + glutamine => IMP (module M00048, complete in this genome)
1. 5-Phospho-alpha-D-ribose 1-diphosphate + L-Glutamine <=> 5-Phosphoribosylamine. 5-Phosphoribosylamine + Diphosphate + L-Glutamate <=> L-Glutamine + 5-Phospho-alpha-D-ribose 1-diphosphate + H2O (R01072, EC 2.4.2.14). Catalysed by amidophosphoribosyltransferase: purF (Erum0900).
2. 5-Phosphoribosylamine <=> 5'-Phosphoribosylglycinamide. ATP + 5-Phosphoribosylamine + Glycine <=> ADP + Orthophosphate + 5'-Phosphoribosylglycinamide (R04144, EC 6.3.4.13). Catalysed by phosphoribosylamine---glycine ligase: purD (Erum7770).
3. 5'-Phosphoribosylglycinamide <=> 5'-Phosphoribosyl-N-formylglycinamide. 10-Formyltetrahydrofolate + 5'-Phosphoribosylglycinamide <=> Tetrahydrofolate + 5'-Phosphoribosyl-N-formylglycinamide (R04325, EC 2.1.2.2). Catalysed by phosphoribosylglycinamide formyltransferase 1: purN (Erum6370).
4. 5'-Phosphoribosyl-N-formylglycinamide <=> 2-(Formamido)-N1-(5'-phosphoribosyl)acetamidine. ATP + 5'-Phosphoribosyl-N-formylglycinamide + L-Glutamine + H2O <=> ADP + Orthophosphate + 2-(Formamido)-N1-(5'-phosphoribosyl)acetamidine + L-Glutamate (R04463, EC 6.3.5.3). Catalysed by phosphoribosylformylglycinamidine synthase subunit PurQ / glutaminase: possible_purQ (Erum6450); phosphoribosylformylglycinamidine synthase subunit PurSL: probable_purL (Erum6510).
5. 2-(Formamido)-N1-(5'-phosphoribosyl)acetamidine <=> Aminoimidazole ribotide. ATP + 2-(Formamido)-N1-(5'-phosphoribosyl)acetamidine <=> ADP + Orthophosphate + Aminoimidazole ribotide (R04208, EC 6.3.3.1). Catalysed by phosphoribosylformylglycinamidine cyclo-ligase: purM (Erum6580).
6. Aminoimidazole ribotide <=> 5-Carboxyamino-1-(5-phospho-D-ribosyl)imidazole. ATP + Aminoimidazole ribotide + HCO3- <=> ADP + Orthophosphate + 5-Carboxyamino-1-(5-phospho-D-ribosyl)imidazole (R07404, EC 6.3.4.18). Catalysed by 5-(carboxyamino)imidazole ribonucleotide synthase: purK (Erum7940).
7. 5-Carboxyamino-1-(5-phospho-D-ribosyl)imidazole <=> 1-(5-Phospho-D-ribosyl)-5-amino-4-imidazolecarboxylate (R07405, EC 5.4.99.18). Catalysed by 5-(carboxyamino)imidazole ribonucleotide mutase: purE (Erum1060).
8. 1-(5-Phospho-D-ribosyl)-5-amino-4-imidazolecarboxylate <=> 1-(5'-Phosphoribosyl)-5-amino-4-(N-succinocarboxamide)-imidazole. ATP + 1-(5-Phospho-D-ribosyl)-5-amino-4-imidazolecarboxylate + L-Aspartate <=> ADP + Orthophosphate + 1-(5'-Phosphoribosyl)-5-amino-4-(N-succinocarboxamide)-imidazole (R04591, EC 6.3.2.6). Catalysed by phosphoribosylaminoimidazole-succinocarboxamide synthase: purC (Erum7000).
9. 1-(5'-Phosphoribosyl)-5-amino-4-(N-succinocarboxamide)-imidazole <=> 1-(5'-Phosphoribosyl)-5-amino-4-imidazolecarboxamide. 1-(5'-Phosphoribosyl)-5-amino-4-(N-succinocarboxamide)-imidazole <=> Fumarate + 1-(5'-Phosphoribosyl)-5-amino-4-imidazolecarboxamide (R04559, EC 4.3.2.2). Catalysed by adenylosuccinate lyase: purB (Erum2460).
10. 1-(5'-Phosphoribosyl)-5-amino-4-imidazolecarboxamide <=> 1-(5'-Phosphoribosyl)-5-formamido-4-imidazolecarboxamide. 10-Formyltetrahydrofolate + 1-(5'-Phosphoribosyl)-5-amino-4-imidazolecarboxamide <=> Tetrahydrofolate + 1-(5'-Phosphoribosyl)-5-formamido-4-imidazolecarboxamide (R04560, EC 2.1.2.3). Catalysed by phosphoribosylaminoimidazolecarboxamide formyltransferase / IMP cyclohydrolase: purH (Erum8290).
11. 1-(5'-Phosphoribosyl)-5-formamido-4-imidazolecarboxamide <=> IMP. IMP + H2O <=> 1-(5'-Phosphoribosyl)-5-formamido-4-imidazolecarboxamide (R01127, EC 3.5.4.10). Catalysed by phosphoribosylaminoimidazolecarboxamide formyltransferase / IMP cyclohydrolase: purH.

## Lysine biosynthesis, succinyl-DAP pathway, aspartate => lysine (module M00016, complete in this genome)
1. L-Aspartate <=> 4-Phospho-L-aspartate. ATP + L-Aspartate <=> ADP + 4-Phospho-L-aspartate (R00480, EC 2.7.2.4). Catalysed by aspartate kinase: probable_lysC (Erum7720).
2. 4-Phospho-L-aspartate <=> L-Aspartate 4-semialdehyde. L-Aspartate 4-semialdehyde + Orthophosphate + NADP+ <=> 4-Phospho-L-aspartate + NADPH + H+ (R02291, EC 1.2.1.11). Catalysed by aspartate-semialdehyde dehydrogenase: asd (Erum0060).
3. L-Aspartate 4-semialdehyde <=> (2S,4S)-4-Hydroxy-2,3,4,5-tetrahydrodipicolinate. L-Aspartate 4-semialdehyde + Pyruvate <=> (2S,4S)-4-Hydroxy-2,3,4,5-tetrahydrodipicolinate + H2O (R10147, EC 4.3.3.7). Catalysed by 4-hydroxy-tetrahydrodipicolinate synthase: dapA (Erum2670).
4. (2S,4S)-4-Hydroxy-2,3,4,5-tetrahydrodipicolinate <=> 2,3,4,5-Tetrahydrodipicolinate. 2,3,4,5-Tetrahydrodipicolinate + NAD+ + H2O <=> (2S,4S)-4-Hydroxy-2,3,4,5-tetrahydrodipicolinate + NADH + H+ (R04198, EC 1.17.1.8). Catalysed by 4-hydroxy-tetrahydrodipicolinate reductase: dapB (Erum5770). Alternatively: 2,3,4,5-Tetrahydrodipicolinate + NADP+ + H2O <=> (2S,4S)-4-Hydroxy-2,3,4,5-tetrahydrodipicolinate + NADPH + H+ (R04199, EC 1.17.1.8). Catalysed by 4-hydroxy-tetrahydrodipicolinate reductase: dapB.
5. 2,3,4,5-Tetrahydrodipicolinate <=> N-Succinyl-2-L-amino-6-oxoheptanedioate. Succinyl-CoA + 2,3,4,5-Tetrahydrodipicolinate + H2O <=> CoA + N-Succinyl-2-L-amino-6-oxoheptanedioate (R04365, EC 2.3.1.117). Catalysed by 2,3,4,5-tetrahydropyridine-2,6-dicarboxylate N-succinyltransferase: dapD (Erum0390).
6. N-Succinyl-2-L-amino-6-oxoheptanedioate <=> N-Succinyl-LL-2,6-diaminoheptanedioate. N-Succinyl-LL-2,6-diaminoheptanedioate + 2-Oxoglutarate <=> N-Succinyl-2-L-amino-6-oxoheptanedioate + L-Glutamate (R04475, EC 2.6.1.17). Catalysed by acetylornithine/N-succinyldiaminopimelate aminotransferase: argD (Erum2110).
7. N-Succinyl-LL-2,6-diaminoheptanedioate <=> LL-2,6-Diaminoheptanedioate. N-Succinyl-LL-2,6-diaminoheptanedioate + H2O <=> Succinate + LL-2,6-Diaminoheptanedioate (R02734, EC 3.5.1.18). Catalysed by succinyl-diaminopimelate desuccinylase: probable_dapE (Erum0940).
8. LL-2,6-Diaminoheptanedioate <=> meso-2,6-Diaminoheptanedioate (R02735, EC 5.1.1.7). Catalysed by diaminopimelate epimerase: dapF (Erum0340).
9. meso-2,6-Diaminoheptanedioate <=> L-Lysine. meso-2,6-Diaminoheptanedioate <=> L-Lysine + CO2 (R00451, EC 4.1.1.20). Catalysed by diaminopimelate decarboxylase: probable_lysA (Erum5340).

## Deoxyribonucleotide biosynthesis, ADP/GDP/CDP/UDP => dATP/dGTP/dCTP/dUTP (module M00053, complete in this genome)
1. ADP <=> dADP. dADP + Thioredoxin disulfide + H2O <=> Thioredoxin + ADP (R02017, EC 1.17.4.1). Catalysed by ribonucleoside-diphosphate reductase alpha chain: probable_nrdA (Erum5650); ribonucleoside-diphosphate reductase beta chain: probable_nrdB (Erum3270).
2. dADP <=> dATP. ATP + dADP <=> ADP + dATP (R01137, EC 2.7.4.6). Catalysed by nucleoside-diphosphate kinase: ndk (Erum8570).
3. New starting compound: GDP <=> dGDP. dGDP + Thioredoxin disulfide + H2O <=> GDP + Thioredoxin (R02019, EC 1.17.4.1). Catalysed by ribonucleoside-diphosphate reductase alpha chain: probable_nrdA; ribonucleoside-diphosphate reductase beta chain: probable_nrdB.
4. dGDP <=> dGTP. ATP + dGDP <=> ADP + dGTP (R01857, EC 2.7.4.6). Catalysed by nucleoside-diphosphate kinase: ndk.
5. New starting compound: CDP <=> dCDP. dCDP + Thioredoxin disulfide + H2O <=> Thioredoxin + CDP (R02024, EC 1.17.4.1). Catalysed by ribonucleoside-diphosphate reductase alpha chain: probable_nrdA; ribonucleoside-diphosphate reductase beta chain: probable_nrdB.
6. dCDP <=> dCTP. ATP + dCDP <=> ADP + dCTP (R02326, EC 2.7.4.6). Catalysed by nucleoside-diphosphate kinase: ndk.
7. New starting compound: UDP <=> dUDP. dUDP + Thioredoxin disulfide + H2O <=> Thioredoxin + UDP (R02018, EC 1.17.4.1). Catalysed by ribonucleoside-diphosphate reductase alpha chain: probable_nrdA; ribonucleoside-diphosphate reductase beta chain: probable_nrdB.
8. dUDP <=> dUTP. ATP + dUDP <=> ADP + dUTP (R02331, EC 2.7.4.6). Catalysed by nucleoside-diphosphate kinase: ndk.

## Pyrimidine deoxyribonucleotide biosynthesis, UDP => dTTP (module M00938, complete in this genome)
1. UDP <=> dUDP. Reaction R02018 (probable_nrdA, probable_nrdB), as in step 7 of module M00053.
2. dUDP <=> dUTP. Reaction R02331 (ndk), as in step 8 of module M00053.
3. dUTP <=> dUMP. dUTP + H2O <=> dUMP + Diphosphate (R02100, EC 3.6.1.23). Catalysed by dUTP diphosphatase: probable_dut (Erum5190).
4. dUMP <=> dTMP. 5,10-Methylenetetrahydrofolate + dUMP + NADPH + H+ <=> Tetrahydrofolate + dTMP + NADP+ (R06613, EC 2.1.1.148). Catalysed by thymidylate synthase (FAD): probable_thy1 (Erum6790).
5. dTMP <=> dTDP. ATP + dTMP <=> ADP + dTDP (R02094, EC 2.7.4.9). Catalysed by dTMP kinase: probable_tmk (Erum7460).
6. dTDP <=> dTTP. ATP + dTDP <=> ADP + dTTP (R02093, EC 2.7.4.6). Catalysed by nucleoside-diphosphate kinase: ndk.

## Ornithine biosynthesis, glutamate => ornithine (module M00028, complete in this genome)
1. L-Glutamate <=> N-Acetyl-L-glutamate. Acetyl-CoA + L-Glutamate <=> CoA + N-Acetyl-L-glutamate (R00259, EC 2.3.1.1). Catalysed by glutamate N-acetyltransferase / amino-acid N-acetyltransferase: argJ (Erum3800).
2. N-Acetyl-L-glutamate <=> N-Acetyl-L-glutamate 5-phosphate. ATP + N-Acetyl-L-glutamate <=> ADP + N-Acetyl-L-glutamate 5-phosphate (R02649, EC 2.7.2.8). Catalysed by acetylglutamate kinase: argB (Erum4480).
3. N-Acetyl-L-glutamate 5-phosphate <=> N-Acetyl-L-glutamate 5-semialdehyde. N-Acetyl-L-glutamate 5-semialdehyde + Orthophosphate + NADP+ <=> N-Acetyl-L-glutamate 5-phosphate + NADPH + H+ (R03443, EC 1.2.1.38). Catalysed by N-acetyl-gamma-glutamyl-phosphate reductase: argC (Erum7830).
4. N-Acetyl-L-glutamate 5-semialdehyde <=> N-Acetylornithine. N-Acetylornithine + 2-Oxoglutarate <=> N-Acetyl-L-glutamate 5-semialdehyde + L-Glutamate (R02283, EC 2.6.1.11). Catalysed by acetylornithine/N-succinyldiaminopimelate aminotransferase: argD.
5. N-Acetylornithine <=> L-Ornithine. N-Acetylornithine + L-Glutamate <=> L-Ornithine + N-Acetyl-L-glutamate (R02282, EC 2.3.1.35). Catalysed by glutamate N-acetyltransferase / amino-acid N-acetyltransferase: argJ.

## Guanine ribonucleotide biosynthesis, IMP => GDP,GTP (module M00050, complete in this genome)
1. IMP <=> Xanthosine 5'-phosphate. IMP + NAD+ + H2O <=> Xanthosine 5'-phosphate + NADH + H+ (R01130, EC 1.1.1.205). Catalysed by IMP dehydrogenase: guaB (Erum7500).
2. Xanthosine 5'-phosphate <=> GMP. ATP + Xanthosine 5'-phosphate + Ammonia <=> AMP + Diphosphate + GMP (R01230, EC 6.3.5.2). Catalysed by GMP synthase (glutamine-hydrolysing): guaA (Erum0740). Alternatively: ATP + Xanthosine 5'-phosphate + L-Glutamine + H2O <=> AMP + Diphosphate + GMP + L-Glutamate (R01231, EC 6.3.5.2). Catalysed by GMP synthase (glutamine-hydrolysing): guaA.
3. GMP <=> GDP. ATP + GMP <=> ADP + GDP (R00332, EC 2.7.4.8). Catalysed by guanylate kinase: gmk (Erum6740).
4. GDP <=> GTP. ATP + GDP <=> ADP + GTP (R00330, EC 2.7.4.6). Catalysed by nucleoside-diphosphate kinase: ndk.

## Pyrimidine ribonucleotide biosynthesis, UMP => UDP/UTP,CDP/CTP (module M00052, complete in this genome)
1. UMP <=> UDP. ATP + UMP <=> ADP + UDP (R00158, EC 2.7.4.22). Catalysed by uridylate kinase: pyrH (Erum7240).
2. UDP <=> UTP. ATP + UDP <=> ADP + UTP (R00156, EC 2.7.4.6). Catalysed by nucleoside-diphosphate kinase: ndk.
3. UTP <=> CTP. ATP + UTP + Ammonia <=> ADP + Orthophosphate + CTP (R00571, EC 6.3.4.2). Catalysed by CTP synthase: pyrG (Erum1160). Alternatively: ATP + UTP + L-Glutamine + H2O <=> ADP + Orthophosphate + CTP + L-Glutamate (R00573, EC 6.3.4.2). Catalysed by CTP synthase: pyrG.
4. CTP <=> CDP. ATP + CDP <=> ADP + CTP (R00570, EC 2.7.4.6). Catalysed by nucleoside-diphosphate kinase: ndk.

## Pentose phosphate pathway, non-oxidative phase, fructose-6P => ribose-5P (module M00007, complete in this genome)
1. D-Fructose 6-phosphate + D-Glyceraldehyde 3-phosphate <=> D-Erythrose 4-phosphate + D-Xylulose 5-phosphate (R01067, EC 2.2.1.1). Catalysed by transketolase: tkt (Erum5600).
2. D-Erythrose 4-phosphate + D-Fructose 6-phosphate <=> Sedoheptulose 7-phosphate + D-Glyceraldehyde 3-phosphate. Sedoheptulose 7-phosphate + D-Glyceraldehyde 3-phosphate <=> D-Erythrose 4-phosphate + D-Fructose 6-phosphate (R08575, EC 2.2.1.2). Catalysed by transaldolase: probable_tal (Erum4570).
3. Sedoheptulose 7-phosphate + D-Glyceraldehyde 3-phosphate <=> D-Ribose 5-phosphate + D-Xylulose 5-phosphate (R01641, EC 2.2.1.1). Catalysed by transketolase: tkt.
4. D-Xylulose 5-phosphate <=> D-Ribulose 5-phosphate. D-Ribulose 5-phosphate <=> D-Xylulose 5-phosphate (R01529, EC 5.1.3.1). Catalysed by ribulose-phosphate 3-epimerase: rpe (Erum0560).
5. D-Ribulose 5-phosphate <=> D-Ribose 5-phosphate. D-Ribose 5-phosphate <=> D-Ribulose 5-phosphate (R01056, EC 5.3.1.6). Catalysed by ribose 5-phosphate isomerase B: rpiB (Erum4100).

## Biotin biosynthesis, pimeloyl-ACP/CoA => biotin (module M00123, complete in this genome)
1. Pimeloyl-[acyl-carrier protein] <=> 8-Amino-7-oxononanoate. Pimeloyl-[acyl-carrier protein] + L-Alanine <=> 8-Amino-7-oxononanoate + Acyl-carrier protein + CO2 (R10124, EC 2.3.1.47). Catalysed by 8-amino-7-oxononanoate synthase: probable_bioF (Erum1740).
2. New starting compound: Pimeloyl-CoA <=> 8-Amino-7-oxononanoate. Pimeloyl-CoA + L-Alanine <=> 8-Amino-7-oxononanoate + CoA + CO2 (R03210, EC 2.3.1.47). Catalysed by 8-amino-7-oxononanoate synthase: probable_bioF.
3. 8-Amino-7-oxononanoate <=> 7,8-Diaminononanoate. S-Adenosyl-L-methionine + 8-Amino-7-oxononanoate <=> S-Adenosyl-4-methylthio-2-oxobutanoate + 7,8-Diaminononanoate (R03231, EC 2.6.1.62). Catalysed by adenosylmethionine---8-amino-7-oxononanoate aminotransferase: bioA (Erum3870).
4. 7,8-Diaminononanoate <=> Dethiobiotin. ATP + 7,8-Diaminononanoate + CO2 <=> ADP + Orthophosphate + Dethiobiotin (R03182, EC 6.3.3.3). Catalysed by dethiobiotin synthetase: Erum8510.
5. Dethiobiotin <=> Biotin. Dethiobiotin + Sulfur donor + 2 S-Adenosyl-L-methionine + 2 e- + 2 H+ <=> Biotin + 2 L-Methionine + 2 5'-Deoxyadenosine (R01078, EC 2.8.1.6). Catalysed by biotin synthase: bioB (Erum6500).

## Adenine ribonucleotide biosynthesis, IMP => ADP,ATP (module M00049, complete in this genome)
1. IMP <=> N6-(1,2-Dicarboxyethyl)-AMP. GTP + IMP + L-Aspartate <=> GDP + Orthophosphate + N6-(1,2-Dicarboxyethyl)-AMP (R01135, EC 6.3.4.4). Catalysed by adenylosuccinate synthase: purA (Erum5630).
2. N6-(1,2-Dicarboxyethyl)-AMP <=> AMP. N6-(1,2-Dicarboxyethyl)-AMP <=> Fumarate + AMP (R01083, EC 4.3.2.2). Catalysed by adenylosuccinate lyase: purB.
3. AMP <=> ADP. ATP + AMP <=> 2 ADP (R00127, EC 2.7.4.3). Catalysed by adenylate kinase: adk (Erum5880).
4. ADP <=> ATP. ATP + NDP <=> ADP + Nucleoside triphosphate (R00331, EC 2.7.4.6). Catalysed by nucleoside-diphosphate kinase: ndk.

## Lipoic acid biosynthesis, plants and bacteria, octanoyl-ACP => dihydrolipoyl-E2/H (module M00881, complete in this genome)
1. Octanoyl-[acp] <=> [Lipoyl-carrier protein E2]-N6-octanoyl-L-lysine. Octanoyl-[acp] + Lipoyl-carrier protein E2 <=> [Lipoyl-carrier protein E2]-N6-octanoyl-L-lysine + Acyl-carrier protein (R12427, EC 2.3.1.181). Catalysed by lipoyl(octanoyl) transferase: lipB (Erum6360).
2. [Lipoyl-carrier protein E2]-N6-octanoyl-L-lysine <=> Enzyme N6-(dihydrolipoyl)lysine. [Lipoyl-carrier protein E2]-N6-octanoyl-L-lysine + [Fe-S] cluster scaffold protein carrying a [4Fe-4S]2+ cluster + 2 S-Adenosyl-L-methionine + 2 Reduced [2Fe-2S] ferredoxin + 8 H+ <=> Enzyme N6-(dihydrolipoyl)lysine + [Fe-S] cluster scaffold protein + 2 Hydrogen sulfide + 4 Fe2+ + 2 L-Methionine + 2 5'-Deoxyadenosine + 2 Oxidized [2Fe-2S] ferredoxin (R12423, EC 2.8.1.8). Catalysed by lipoyl synthase: lipA (Erum5290).
3. From the substrate of step 1: Octanoyl-[acp] <=> [Glycine cleavage system H]-N6-octanoyl-L-lysine. Octanoyl-[acp] + Glycine cleavage system H <=> [Glycine cleavage system H]-N6-octanoyl-L-lysine + Acyl-carrier protein (R12428, EC 2.3.1.181). Catalysed by lipoyl(octanoyl) transferase: lipB.
4. [Glycine cleavage system H]-N6-octanoyl-L-lysine <=> Dihydrolipoylprotein. [Glycine cleavage system H]-N6-octanoyl-L-lysine + [Fe-S] cluster scaffold protein carrying a [4Fe-4S]2+ cluster + 2 S-Adenosyl-L-methionine + 2 Reduced [2Fe-2S] ferredoxin + 8 H+ <=> Dihydrolipoylprotein + [Fe-S] cluster scaffold protein + 2 Hydrogen sulfide + 4 Fe2+ + 2 L-Methionine + 2 5'-Deoxyadenosine + 2 Oxidized [2Fe-2S] ferredoxin (R12424, EC 2.8.1.8). Catalysed by lipoyl synthase: lipA.

## Phosphatidylethanolamine (PE) biosynthesis, PA => PS => PE (module M00093, complete in this genome)
1. Phosphatidate <=> CDP-diacylglycerol. CTP + Phosphatidate <=> Diphosphate + CDP-diacylglycerol (R01799, EC 2.7.7.41). Catalysed by phosphatidate cytidylyltransferase: Erum7220.
2. CDP-diacylglycerol <=> Phosphatidylserine. CDP-diacylglycerol + L-Serine <=> CMP + Phosphatidylserine (R01800, EC 2.7.8.8). Catalysed by CDP-diacylglycerol---serine O-phosphatidyltransferase: probable_pssA (Erum3160).
3. Phosphatidylserine <=> Phosphatidylethanolamine. Phosphatidylserine <=> Phosphatidylethanolamine + CO2 (R02055, EC 4.1.1.65). Catalysed by phosphatidylserine decarboxylase: probable_psd (Erum3170).

## Arginine biosynthesis, ornithine => arginine (module M00844, complete in this genome)
1. Carbamoyl phosphate + L-Ornithine <=> L-Citrulline. Carbamoyl phosphate + L-Ornithine <=> Orthophosphate + L-Citrulline (R01398, EC 2.1.3.3). Catalysed by ornithine carbamoyltransferase: argF (Erum0510).
2. L-Citrulline + L-Aspartate <=> N-(L-Arginino)succinate. ATP + L-Citrulline + L-Aspartate <=> AMP + Diphosphate + N-(L-Arginino)succinate (R01954, EC 6.3.4.5). Catalysed by argininosuccinate synthase: argG (Erum3770).
3. N-(L-Arginino)succinate <=> L-Arginine + Fumarate. N-(L-Arginino)succinate <=> Fumarate + L-Arginine (R01086, EC 4.3.2.1). Catalysed by argininosuccinate lyase: argH (Erum1830).

## Glutathione biosynthesis, glutamate => glutathione (module M00118, complete in this genome)
1. L-Glutamate <=> gamma-L-Glutamyl-L-cysteine. ATP + L-Glutamate + L-Cysteine <=> ADP + Orthophosphate + gamma-L-Glutamyl-L-cysteine (R00894, EC 6.3.2.2). Catalysed by glutamate---cysteine ligase: possible_gshA (Erum0770).
2. gamma-L-Glutamyl-L-cysteine <=> Glutathione. ATP + gamma-L-Glutamyl-L-cysteine + Glycine <=> ADP + Orthophosphate + Glutathione (R00497, EC 6.3.2.3). Catalysed by glutathione synthase: gshB (Erum6640).

## CAM (Crassulacean acid metabolism), light (module M00169, complete in this genome)
1. (S)-Malate <=> Pyruvate + CO2. (S)-Malate + NADP+ <=> Pyruvate + CO2 + NADPH + H+ (R00216, EC 1.1.1.40). Catalysed by malate dehydrogenase (oxaloacetate-decarboxylating)(NADP+): maeB (Erum1200).
2. Pyruvate <=> Phosphoenolpyruvate. ATP + Pyruvate + Orthophosphate <=> AMP + Phosphoenolpyruvate + Diphosphate (R00206, EC 2.7.9.1). Catalysed by pyruvate, orthophosphate dikinase: ppdK (Erum6690).
